One subsystem of Leuconostoc_mesenteroides_subsp_cremoris_ATCC_19254 (opencobra/cobratoolbox), a genome-scale metabolic model of Leuconostoc mesenteroides: 18 reactions and 2 genes.

1. Hydrolysis of L-alanyl-L-aspartate
   H2O + L-alanyl-L-aspartate ⇌ L-aspartate(1-) + L-alanine  (cytosol)
   Genes: 586220.3.peg.256 or 586220.3.peg.78

2. Hydrolysis of L-alanyl-L-glutamine
   H2O + L-alanyl-L-glutamine ⇌ L-glutamine + L-alanine  (cytosol)
   Genes: 586220.3.peg.256 or 586220.3.peg.78

3. Hydrolysis of L-alanyl-L-glutamate
   H2O + L-alanyl-L-glutamate ⇌ L-glutamate(1-) + L-alanine  (cytosol)
   Genes: 586220.3.peg.256 or 586220.3.peg.78

4. Hydrolysis of L-alanylglycine
   H2O + L-alanylglycine ⇌ L-alanine + Glycine  (cytosol)
   Genes: 586220.3.peg.256 or 586220.3.peg.78

5. Hydrolysis of L-alanyl-L-histidine
   H2O + L-alanyl-L-histidine ⇌ L-alanine + L-histidine  (cytosol)
   Genes: 586220.3.peg.256 or 586220.3.peg.78

6. Hydrolysis of L-alanyl-L-leucine
   H2O + L-alanyl-L-leucine ⇌ L-alanine + L-leucine  (cytosol)
   Genes: 586220.3.peg.256 or 586220.3.peg.78

7. Hydrolysis of L-alanyl-L-threonine
   H2O + L-alanyl-L-threonine ⇌ L-alanine + L-threonine  (cytosol)
   Genes: 586220.3.peg.256 or 586220.3.peg.78

8. Hydrolysis of L-methionyl-L-alanine
   H2O + L-methionyl-L-alanine ⇌ L-alanine + L-methionine  (cytosol)
   Genes: 586220.3.peg.256 or 586220.3.peg.78

9. Hydrolysis of Glycyl-L-methionine
   H2O + Glycyl-L-methionine ⇌ Glycine + L-methionine  (cytosol)
   Genes: 586220.3.peg.256 or 586220.3.peg.78

10. Hydrolysis of Glycyl-L-asparagine
   H2O + Glycyl-L-asparagine ⇌ Glycine + L-asparagine  (cytosol)
   Genes: 586220.3.peg.256 or 586220.3.peg.78

11. Hydrolysis of Glycyl-L-aspartate
   H2O + Glycyl-L-aspartate ⇌ L-aspartate(1-) + Glycine  (cytosol)
   Genes: 586220.3.peg.256 or 586220.3.peg.78

12. Hydrolysis of Glycyl-L-glutamine
   H2O + Glycyl-L-glutamine ⇌ L-glutamine + Glycine  (cytosol)
   Genes: 586220.3.peg.256 or 586220.3.peg.78

13. Hydrolysis of Glycyl-L-glutamate
   H2O + Glycyl-L-glutamate ⇌ L-glutamate(1-) + Glycine  (cytosol)
   Genes: 586220.3.peg.256 or 586220.3.peg.78

14. hydrolysis of Glycylleucine in the small intestine for cellular uptake, EC 3.4.11.2
   H2O + Glycylleucine ⇌ Glycine + L-leucine  (cytosol)
   Genes: 586220.3.peg.256 or 586220.3.peg.78

15. hydrolysis of glycylphenylalanine, EC 3.4.11.2, 3.4.13
   H2O + Glycylphenylalanine ⇌ Glycine + L-phenylalanine  (cytosol)
   Genes: 586220.3.peg.256 or 586220.3.peg.78

16. hydrolysis of Prolylglycine in the small intestine for cellular uptake, EC 3.4.13.18
   H2O + Glycylproline ⇌ Glycine + L-proline  (cytosol)
   Genes: 586220.3.peg.256 or 586220.3.peg.78

17. Hydrolysis of Glycyl-L-tyrosine
   H2O + Glycyl-L-tyrosine ⇌ Glycine + L-tyrosine  (cytosol)
   Genes: 586220.3.peg.256 or 586220.3.peg.78

18. Gly-Cys aminopeptidase
   H2O + Gly-Cys → Glycine + L-cysteine  (cytosol)
   Genes: 586220.3.peg.256 or 586220.3.peg.78

Subsystem: Peptide metabolism